UDP-N-acetyl-D-glucosamine biosynthesis I in an organism or community that the file does not name
Subsystem of Rectum.out.p_ctg.gfa.seq.fa.len.linear.fa.bin.721 (ParkinsonLab/ChickenGIT_modeling), a genome-scale metabolic model of an organism or community that the file does not name. It holds 9 reactions and 4 genes.

- D-glucose-6-phosphate ⇌ D-fructose-6-phosphate in the cytosol. D-glucose-6-phosphate aldose-ketose-isomerase (EC 5.3.1.9), encoded by sequence_1_404542_405828.
- L-Glutamine + D-fructose-6-phosphate ⇌ L-Glutamate + D-Glucosamine phosphate in the cytosol. L-glutamine:D-fructose-6-phosphate isomerase (deaminating) (EC 2.6.1.16, 5.3.1.19), encoded by sequence_2_1189704_1191518.
- L-Glutamine + 6-O-phosphonato-beta-D-fructofuranose ⇌ L-Glutamate + D-Glucosamine phosphate in the cytosol. L-glutamine:D-fructose-6-phosphate isomerase (deaminating) (EC 2.6.1.16, 5.3.1.19), encoded by sequence_2_1189704_1191518.
- D-Glucosamine1-phosphate ⇌ D-Glucosamine phosphate in the cytosol. D-Glucosamine 1-phosphate 1,6-phosphomutase (EC 5.4.2.10), encoded by sequence_1_175261_173918.
- beta-D-Glucose 6-phosphate ⇌ D-fructose-6-phosphate in the cytosol. beta-D-Glucose 6-phosphate ketol-isomerase (EC 5.3.1.9), encoded by sequence_1_404542_405828.
- D-glucose-6-phosphate ⇌ beta-D-Glucose 6-phosphate in the cytosol. alpha-D-Glucose 6-phosphate ketol-isomerase (EC 5.3.1.9), encoded by sequence_1_404542_405828.
- Acetyl-CoA + D-Glucosamine1-phosphate → H+ + CoA + N-Acetyl-D-glucosamine1-phosphate in the cytosol. Acetyl-CoA:D-glucosamine-1-phosphate N-acetyltransferase (EC 2.3.1.157), encoded by sequence_2_247145_248446.
- UTP + N-Acetyl-D-glucosamine1-phosphate ⇌ PPi + UDP-N-acetylglucosamine in the cytosol. UTP:N-acetyl-alpha-D-glucosamine-1-phosphate uridylyltransferase (EC 2.7.7.23), encoded by sequence_2_247145_248446.
- 6-O-phosphonato-alpha-D-glucopyranose ⇌ 6-O-phosphonato-beta-D-fructofuranose in the cytosol. alpha-D-Glucose 6-phosphate ketol-isomerase (EC 5.3.1.9), encoded by sequence_1_404542_405828.